Mannan Metabolism in Bacteroides fragilis YCH46
Subsystem of EMBL GEMs Bacteroides fragilis YCH46, a genome-scale metabolic model of Bacteroides fragilis YCH46. It holds 6 reactions and 2 genes.
The model file names no subsystems; reactions are grouped by the subsystem or pathway that their identifiers have in BiGG, VMH, KEGG or MetaCyc, so a group may be only a fragment of its pathway.

1. Hydrolysis of galactomannan (extracellular) (GALMAN600a_e)
   149 H2O + Galactomannan (n=600 repeat units mannose, alpha-1,4 man) → 150 Galactomannan(n=4 repeat units mannose, alpha-1,4 man)  (extracellular space)
   Genes: YP_098125.1

2. Hydrolysis of galactomannan (extracellular) (GALMAN600b_e)
   99 H2O + Galactomannan (n=600 repeat units mannose, alpha-1,4 man) → 100 Galactomannan(n=6 repeat units mannose, alpha-1,4 man)  (extracellular space)
   Genes: YP_098125.1

3. Hydrolysis of galactomannan (extracellular) (GALMAN600c_e)
   124 H2O + Galactomannan (n=600 repeat units mannose, alpha-1,4 man) → 75 Galactomannan(n=4 repeat units mannose, alpha-1,4 man) + 50 Galactomannan(n=6 repeat units mannose, alpha-1,4 man)  (extracellular space)
   Genes: YP_098125.1

4. Mannase (MANA3)
   H2O + Mannotetraose → D-Mannose + Mannotriose (beta-1,4)  (cytosol)
   Genes: YP_099014.1

5. Mannase (MANA2)
   H2O + Mannotriose (beta-1,4) → D-Mannose + Mannobiose (beta-1,4)  (cytosol)
   Genes: YP_099014.1

6. Mannase (MANA1)
   H2O + Mannobiose (beta-1,4) → 2 D-Mannose  (cytosol)
   Genes: YP_099014.1

Genes: YP_098125.1, YP_099014.1